Path2Models BMID000000142115: Glycine, serine and threonine metabolism
Organism: Pseudomonas stutzeri CCUG 29243
34 reactions and 36 genes.
The model assigns no subsystems; reactions are grouped by the KEGG pathway of their KEGG reaction, so a group may be only a fragment of its pathway. Arrows are two-way because the pipeline did not curate directions.

reaction | equation | compartment | EC | gene rule | PMID
R08050 | 2-oxoglutarate + ectoine zwitterion + dioxygen <-> 5-hydroxyectoine + CO(2) + succinate(2-) | intracellular | 1.14.11.- | A458_20390 | -
glycine:lipoylprotein oxidoreductase (decarboxylating and acceptor-aminomethylating) | CO(2) + S(8)-aminomethyldihydrolipoylprotein <-> glycine + lipoylprotein | intracellular | 1.4.4.2 | A458_00970 | -
L-Allothreonine acetaldehyde-lyase | glycine + acetaldehyde <-> L-allothreonine zwitterion | intracellular | 4.1.2.48, 4.1.2.49, 4.1.2.5 | A458_07295 or A458_11830 | -
5,10-Methylenetetrahydrofolate:glycine hydroxymethyltransferase | (6R)-5,10-methylenetetrahydrofolate + H2O + glycine <-> L-serine + (6S)-5,6,7,8-tetrahydrofolate | intracellular | 2.1.2.1 | A458_17065 or A458_00960 | -
O-phospho-L-serine phosphohydrolase | H2O + O-phospho-L-serine <-> L-serine + phosphate | intracellular | 3.1.3.2, 3.1.3.26, 3.1.3.3, 3.1.3.8 | A458_02490 or A458_10660 or A458_15065 | -
L-serine ammonia-lyase | NH4(+) + pyruvate <-> L-serine | intracellular | 4.2.1.13, 4.3.1.15, 4.3.1.17, 4.3.1.19 | A458_03660 or A458_19350 | -
CDP-diacylglycerol:L-serine 3-phosphatidyltransferase | H(+) + CMP + 3-sn-phosphatidyl-L-serine <-> a CDP-diacylglycerol + L-serine | intracellular | 2.7.8.8 | A458_04405 | -
L-serine hydro-lyase [adding 1-C-(indol-3-yl)glycerol 3-phosphate; L-tryptophan and glyceraldehyde-3-phosphate-forming] | H2O + D-glyceraldehyde 3-phosphate + L-tryptophan zwitterion <-> L-serine + (1S,2R)-1-C-(indol-3-yl)glycerol 3-phosphate(2-) | intracellular | 4.2.1.20 | A458_00360 or A458_00365 or A458_12065 | -
L-Serine:glyoxylate aminotransferase | L-serine + glyoxylate <-> glycine + 3-hydroxypyruvate | intracellular | 2.6.1.45 | A458_17065 | -
L-threonine acetaldehyde-lyase (glycine-forming) | glycine + acetaldehyde <-> L-threonine zwitterion | intracellular | 4.1.2.48, 4.1.2.5 | A458_07295 or A458_11830 | -
L-threonine ammonia-lyase (2-oxobutanoate-forming) | NH4(+) + 2-oxobutanoate <-> L-threonine zwitterion | intracellular | 4.3.1.19 | A458_19350 | -
O-phospho-L-homoserine phosphate-lyase (adding water;L-threonine-forming) | O-phosphonato-L-homoserine(2-) + H2O <-> L-threonine zwitterion + phosphate | intracellular | 4.2.3.1, 4.2.99.2 | A458_15755 | -
D-Glycerate:NAD+ 2-oxidoreductase | H(+) + NADH(2-) + 3-hydroxypyruvate <-> D-glycerate + NAD(+) | intracellular | 1.1.1.26, 1.1.1.29, 1.1.1.79, 1.1.1.81 | A458_05080 or A458_08520 | -
D-Glycerate:NADP+ 2-oxidoreductase | H(+) + 3-hydroxypyruvate + NADPH <-> D-glycerate + NADP(+) | intracellular | 1.1.1.79, 1.1.1.81, 1.1.1.92 | A458_05080 or A458_08520 | -
p-Cumic alcohol:NADP+ oxidoreductase | H2O + betaine aldehyde + NADP(+) <-> 2 H(+) + betaine + NADPH | intracellular | 1.2.1.8 | A458_12055 | -
p-cumic alcohol:NAD+ oxidoreductase | H2O + betaine aldehyde + NAD(+) <-> 2 H(+) + NADH(2-) + betaine | intracellular | 1.2.1.3, 1.2.1.8 | A458_12055 | -
Trimethylaminoacetate:L-homosysteine S-methyltransferase | homocysteine zwitterion + betaine <-> N,N-dimethylglycine zwitterion + L-methionine zwitterion | intracellular | 2.1.1.5 | A458_09675 or A458_14920 | -
3-Phospho-D-glycerate:NAD+ 2-oxidoreductase | H(+) + NADH(2-) + 3-phospho-hydroxypyruvate <-> 3-phospho-D-glycerate + NAD(+) | intracellular | 1.1.1.95 | A458_19385 | -
2-Phospho-D-glycerate 2,3-phosphomutase | 3-phospho-D-glycerate <-> 2-phospho-D-glycerate | intracellular | 5.4.2.1, 5.4.2.4 | A458_00870 | -
L-Homoserine:NAD+ oxidoreductase | H(+) + NADH(2-) + L-aspartate 4-semialdehyde <-> L-homoserine zwitterion + NAD(+) | intracellular | 1.1.1.3 | A458_15760 | -
ATP:L-homoserine O-phosphotransferase | H(+) + O-phosphonato-L-homoserine(2-) + ADP <-> ATP + L-homoserine zwitterion | intracellular | 2.7.1.39 | A458_10660 or A458_15065 or A458_20770 | -
L-homoserine:NADP+ oxidoreductase | H(+) + L-aspartate 4-semialdehyde + NADPH <-> L-homoserine zwitterion + NADP(+) | intracellular | 1.1.1.3 | A458_15760 | -
L-Aspartate-4-semialdehyde:NADP+ oxidoreductase (phosphorylating) | H(+) + 4-phosphonato-L-aspartic acid(2-) + NADPH <-> L-aspartate 4-semialdehyde + NADP(+) + phosphate | intracellular | 1.2.1.11 | A458_11900 | -
L-2,4-diaminobutyrate:2-oxoglutarate 4-aminotransferase | 2-oxoglutarate + L-2,4-diazaniumylbutyrate <-> L-aspartate 4-semialdehyde + L-glutamate | intracellular | 2.6.1.-, 2.6.1.76 | A458_20380 | -
3-Phosphoserine:2-oxoglutarate aminotransferase | 2-oxoglutarate + O-phospho-L-serine <-> 3-phospho-hydroxypyruvate + L-glutamate | intracellular | 2.6.1.52 | A458_10420 or A458_12410 | -
R08558 | H(+) + betaine aldehyde + NADPH <-> NADP(+) + choline | intracellular | 1.1.1.-, 1.1.1.1 | A458_12050 | -
choline:acceptor 1-oxidoreductase | choline + an oxidized electron acceptor <-> AH2 + betaine aldehyde | intracellular | 1.1.99.1 | A458_12050 | -
R08557 | H(+) + NADH(2-) + betaine aldehyde <-> NAD(+) + choline | intracellular | 1.1.1.-, 1.1.1.1, 1.1.99.1 | A458_12050 | -
dihydrolipoylprotein:NAD+ oxidoreductase | H(+) + NADH(2-) + lipoylprotein <-> dihydrolipoylprotein + NAD(+) | intracellular | 1.8.1.4 | A458_11460 | -
S-aminomethyldihydrolipoylprotein:(6S)-tetrahydrofolate aminomethyltransferase (ammonia-forming) | NH4(+) + dihydrolipoylprotein + (6R)-5,10-methylenetetrahydrofolate <-> (6S)-5,6,7,8-tetrahydrofolate + S(8)-aminomethyldihydrolipoylprotein | intracellular | 2.1.2.10 | A458_00960 or A458_17065 | -
L-2,4-diaminobutanoate carboxy-lyase | H(+) + L-2,4-diazaniumylbutyrate <-> CO(2) + propane-1,3-diamine | intracellular | 4.1.1.86 | A458_02990 | -
Ectoine hydro-lyase | H2O + ectoine zwitterion <-> N(4)-acetyl-L-2,4-diaminobutyric acid zwitterion | intracellular | 4.2.1.108 | A458_20385 | -
L-2,4-diaminobutyrate acetyltransferase | H(+) + CoA + N(4)-acetyl-L-2,4-diaminobutyric acid zwitterion <-> acetyl-CoA(4-) + L-2,4-diazaniumylbutyrate | intracellular | 2.3.1.178 | A458_20375 | -
ATP:L-aspartate 4-phosphotransferase | ATP + L-aspartate(1-) <-> 4-phosphonato-L-aspartic acid(2-) + ADP | intracellular | 2.7.2.4 | A458_07305 or A458_20395 | -

Genes: A458_00870, A458_20390, A458_20385, A458_20375, A458_20380, A458_12050, A458_12055, A458_19385, A458_07295, A458_11830, A458_07305, A458_20395, A458_10420, A458_12410, A458_02490, A458_10660, A458_15065, A458_17065, A458_00960, A458_19350, A458_15755, A458_11900, A458_03660, A458_20770, A458_00970, A458_15760, A458_05080, A458_08520, A458_11460, A458_04405, A458_00360, A458_00365, A458_12065, A458_02990, A458_09675, A458_14920